unknown_taxon_SEED_model (freiburgermsu/CommScores): Exchange and demand reactions
Organism: an organism or community that the file does not name
196 reactions.

Boundary reactions, extracellular, both ways: H+; Adenosine; Fumarate; Nitrite; Ornithine; Galactose; Succinate; L-methionine R-oxide; Pb; Xylose; Glycine; PPi; Putrescine; Salicin; L-Threonine; NO; Nitrous oxide; L-Proline; Na+; Cd2+; Inosine; Cu2+; D-Allose; Pyruvate; GLUM; D-Fructose; Glycerol-3-phosphate; H2O; L-Glutamate; Cytidine; Ca2+; L-Leucine; Thymidine; L-Arabinose; D-Mannitol; Cys-Gly; GLCN; NH3; Xanthosine; Ni2+; hexanesulfonate; Maltose; K+; Glycerol; Phosphate; GABA; D-glucose-6-phosphate; L-Methionine; Deoxyadenosine; Zn2+; fe3; Uridine; Palmitate; L-Histidine; Deoxycytidine; Sucrose; Melibiose; ethanesulfonate; Dulcose; Taurine; 2-keto-3-deoxygluconate; D-Serine; Spermidine; L-Serine; Acetate; Ferrichrome; D-Methionine; L-Aspartate; N-Acetyl-D-glucosamine; L-Alanine; Gly-Cys; L-Lysine; Ursin; Glucuronate; XAN; L-Asparagine; Allantoin; Amylotriose; Citrate; D-Galacturonate; Heme; D-Alanine; Cytosine; Molybdate; D-Mannose; Acetoacetate; Butyrate; L-Lactate; Isethionate; butanesulfonate; BET; L-Tryptophan; Formate; Sulfate; Myristic acid; D-Glucarate; Phosphonate; Mn2+; Guanosine; L-Methionine S-oxide; 2-Oxoglutarate; Aminoethanol; D-Malate; D-Glucose; Fe(III)dicitrate; Nitrate; L-Arginine; TRHL; D-Ribose; HYXN; Sulfoacetate; Mg; L-Fucose; Glycolate; H2S2O3; L-Tyrosine; L-Isoleucine; Urate; Vitamin B12; methanesulfonate; Uracil; L-Glutamine; L-Valine; ocdca; Thymine; L-Rhamnose; Thiamin; L-Phenylalanine; L-Malate; L-Fucose 1-phosphate; CELB; Adenine; L-Cystine; GSH; Calomide; Ala-Ala; L-Ascorbate; Sorbitol; Chitobiose; N-Acetylmuramate; alpha-Mannosylglycerate; Choline; 4-Hydroxybenzoate; Fe2+; Ubiquinone-8; Ubiquinol-8; Deoxyuridine; Cbl; Deoxyinosine; Deoxyguanosine.

Boundary reactions, extracellular, both ways: Maltohexaose; (CH3)3NO; (CH3)3N; DMSO; Methyl sulfide; Cyanate; Shikimate; psicoselysine; fructoselysine; Carnitine; Cl-; Arsenite; Nicotinamide ribonucleotide; PAN; Co2+; D-mannose-6-phosphate; gamma-butyrobetaine; LACT; L-Idonate; Cadaverine; D-Galactonate; Phenylpropanoate; Hg2+; Enterobactin; Pseudouridine; Agmatine; Propionate; L-Homoserine; Tetrathionate; Methane; O2; Methanol; CO2; Fe-enterochlin; Ethanol; Acetaldehyde; H2; D-Lactate; (R)-1,2-Propanediol; H2S; Sulfite; 5-Methylthio-D-ribose.

Boundary reactions, cytosol, both ways: 4-5-dihydroxy-2-3-pentanedione; glycogen(n-1); S-Adenosyl-4-methylthio-2-oxobutanoate; Biomass.